One subsystem of Geobacillus kaustophilus HTA426 SEED model (ModelSEED/ProjectNotebooks), a genome-scale metabolic model of Geobacillus kaustophilus HTA426: 3 reactions and 4 genes.

reaction | equation | compartment | EC | gene rule | PMID
L-1-Pyrroline-5-carboxylate:NAD+ oxidoreductase | 2 H2O + NAD + 1-Pyrroline-5-carboxylate <=> NADH + L-Glutamate + H+ | cytosol | 1.5.1.12 | (peg.1485) or (peg.2728) | -
L-Ornithine:2-oxo-acid aminotransferase | 2-Oxoglutarate + Ornithine <=> L-Glutamate + L-Glutamate5-semialdehyde | cytosol | 2.6.1.13 | peg.1486 | -
L-Arginine amidinohydrolase | H2O + L-Arginine <=> Ornithine + Urea | cytosol | 3.5.3.1 | peg.1409 | -

Genes: peg.1485, peg.2728, peg.1486, peg.1409

Subsystem: Arginine and Ornithine Degradation